147207.0 (lanl/friendlyNets): Phenylalanine, tyrosine and tryptophan biosynthesis
Organism: Collinsella intestinalis
10 reactions and 8 genes.
The model file names no subsystems; reactions are grouped by the subsystem or pathway that their identifiers have in BiGG, VMH, KEGG or MetaCyc, so a group may be only a fragment of its pathway.

1. ATP:shikimate 3-phosphotransferase, EC 2.7.1.71
   Shikimate + ATP → 3-phosphoshikimate + ADP + H+  (cytosol)
   Genes: WP_270471284.1 or WP_270471264.1

2. Phosphoenolpyruvate:3-phosphoshikimate 5-O-(1-carboxyvinyl)-transferase, EC 2.5.1.19
   Phosphoenolpyruvate + 3-phosphoshikimate ⇌ Phosphate + 5-O--1-Carboxyvinyl-3-phosphoshikimate  (cytosol)
   Genes: WP_270471288.1

3. 5-O-(1-Carboxyvinyl)-3-phosphoshikimate phosphate-lyase (chorismate-forming), EC 4.2.3.5
   5-O--1-Carboxyvinyl-3-phosphoshikimate → Phosphate + Chorismate  (cytosol)
   Genes: WP_270471287.1

4. Chorismate pyruvatemutase, EC 5.4.99.5
   Chorismate → Prephenate  (cytosol)
   Genes: WP_270471284.1

5. Prephenate:NAD+ oxidoreductase(decarboxylating), EC 1.3.1.12
   Prephenate + NAD → p-hydroxyphenylpyruvate + NADH + CO2  (cytosol)
   Genes: WP_270471288.1

6. prephenate hydro-lyase (decarboxylating; phenylpyruvate-forming), EC 4.2.1.51, 4.2.1.91
   H+ + Prephenate → Phenylpyruvate + H2O + CO2  (cytosol)
   Genes: WP_270471284.1

7. Shikimate:NADP+ 3-oxidoreductase, EC 1.1.1.25, 1.1.1.282
   NADP + Shikimate ⇌ 3-Dehydroshikimate + NADPH + H+  (cytosol)
   Genes: WP_270471284.1

8. Phosphoenolpyruvate:D-erythrose-4-phosphate C-(1-carboxyvinyl)transferase (phosphate hydrolysing, 2-carboxy-2-oxoethyl-forming), EC 2.5.1.54, 4.1.2.15
   H2O + Phosphoenolpyruvate + D-Erythrose4-phosphate → Phosphate + DAHP  (cytosol)
   Genes: WP_270471290.1

9. 2-Dehydro-3-deoxy-D-arabino-heptonate 7-phosphate phosphate-lyase (cyclyzing), EC 4.2.3.4
   DAHP → 5-Dehydroquinate + Phosphate  (cytosol)
   Genes: WP_270471289.1 or WP_270471265.1

10. 3-Dehydroquinate hydro-lyase, EC 4.2.1.10
   5-Dehydroquinate → H2O + 3-Dehydroshikimate  (cytosol)
   Genes: WP_270471282.1